HOT1A3_6OrMore_gapfill_model_SEED_model (wosnat/HOT1A3-model): Phenylalanine, tyrosine and tryptophan biosynthesis
Organism: an organism or community that the file does not name
16 reactions and 9 genes.
The model file names no subsystems; reactions are grouped by the subsystem or pathway that their identifiers have in BiGG, VMH, KEGG or MetaCyc, so a group may be only a fragment of its pathway.

- H2O + Phosphoenolpyruvate + D-Erythrose4-phosphate => Phosphate + DAHP in the cytosol_0. Phosphoenolpyruvate D erythrose 4 phosphate C 1 carboxyvinyltransferase phosphate hydrolysing 2 carboxy 2 oxoethyl forming (EC 2.5.1.54, 4.1.2.15), encoded by ACZ81_RS06285 or ACZ81_RS06705.
- DAHP => Phosphate + 5-Dehydroquinate in the cytosol_0. 2 Dehydro 3 deoxy D arabino heptonate 7 phosphate phosphate lyase cyclyzing (EC 4.2.3.4), encoded by ACZ81_RS01955.
- 5-Dehydroquinate => H2O + 3-Dehydroshikimate in the cytosol_0. 3-Dehydroquinate hydro-lyase (EC 4.2.1.10), encoded by ACZ81_RS19110.
- NADH + H+ + 3-Dehydroshikimate => NAD + Shikimate in the cytosol_0. shikimate:NAD+ 3-oxidoreductase (EC 1.1.1.-, 1.1.1.282), encoded by unknown gene.
- ATP + Shikimate => ADP + H+ + 3-phosphoshikimate in the cytosol_0. ATP:shikimate 3-phosphotransferase (EC 2.7.1.71), encoded by ACZ81_RS01960.
- 3-phosphoshikimate + Phosphoenolpyruvate => Phosphate + 5-O--1-Carboxyvinyl-3-phosphoshikimate in the cytosol_0. Phosphoenolpyruvate 3 phosphoshikimate 5 O 1 carboxyvinyl transferase (EC 2.5.1.19), encoded by unknown gene.
- 5-O--1-Carboxyvinyl-3-phosphoshikimate => Phosphate + Chorismate in the cytosol_0. 5 O 1 Carboxyvinyl 3 phosphoshikimate phosphate lyase chorismate forming (EC 4.2.3.5), encoded by ACZ81_RS05865.
- L-Glutamine + Chorismate => Pyruvate + L-Glutamate + H+ + Anthranilate in the cytosol_0. Chorismate pyruvate-lyase (amino-accepting) (EC 4.1.3.27), encoded by ACZ81_RS06915.
- Anthranilate + PRPP => H+ + N-5-phosphoribosyl-anthranilate + PPi in the cytosol_0. N 5 Phospho D ribosylanthranilate pyrophosphate phosphoribosyl transferase (EC 2.4.2.18), encoded by unknown gene.
- N-5-phosphoribosyl-anthranilate => 1-(2-carboxyphenylamino)-1-deoxyribulose 5-phosphate in the cytosol_0. N-(5-Phospho-beta-D-ribosyl)anthranilate ketol-isomerase (EC 5.3.1.24), encoded by unknown gene.
- H+ + 1-(2-carboxyphenylamino)-1-deoxyribulose 5-phosphate => Indoleglycerol phosphate + H2O + CO2 in the cytosol_0. 1 2 Carboxyphenylamino 1 deoxy D ribulose 5 phosphate carboxy lyasecyclizing (EC 4.1.1.48), encoded by unknown gene.
- Indoleglycerol phosphate <=> Glyceraldehyde3-phosphate + indol in the cytosol_0. 1S 2R 1 C indol 3 ylglycerol 3 phosphate D glyceraldehyde 3 phosphate lyase (EC 4.1.2.8, 4.2.1.20), encoded by ACZ81_RS06890 or ACZ81_RS06895.
- L-Serine + indol => H2O + L-Tryptophan in the cytosol_0. L serine hydro lyase adding indole L tryptophan forming (EC 4.2.1.122, 4.2.1.20), encoded by ACZ81_RS06895 or ACZ81_RS06890.
- Chorismate => Prephenate in the cytosol_0. Chorismate pyruvatemutase (EC 5.4.99.5), encoded by unknown gene.
- Prephenate + L-Aspartate => Pretyrosine + Oxaloacetate in the cytosol_0. L arogenate 2 oxoglutarate aminotransferase (EC 2.6.1.57, 2.6.1.78), encoded by unknown gene.
- H+ + Pretyrosine => H2O + L-Phenylalanine + CO2 in the cytosol_0. L arogenate hydro lyase decarboxylating L phenylalanine forming (EC 4.2.1.51, 4.2.1.91), encoded by unknown gene.

Genes: ACZ81_RS06890, ACZ81_RS06895, ACZ81_RS01960, ACZ81_RS01955, ACZ81_RS06915, ACZ81_RS05865, ACZ81_RS19110, ACZ81_RS06285, ACZ81_RS06705